# Galactose metabolism - Xanthomonas oryzae pv. oryzae MAFF 311018
KEGG pathway xom00052
Organism: Xanthomonas oryzae pv. oryzae MAFF 311018 (Prokaryotes > Bacteria > other Gammaproteobacteria > Xanthomonas)
Derived from the reference map by orthology, which does not show that the pathway is active here.
Class: Metabolism > Carbohydrate metabolism

## Galactonate degradation, De Ley-Doudoroff pathway, galactonate => glycerate-3P (module M00552, complete in this genome)
1. D-Galactonate => 2-Dehydro-3-deoxy-D-galactonate. D-Galactonate <=> 2-Dehydro-3-deoxy-D-galactonate + H2O (R03033, EC 4.2.1.6). Catalysed by galactonate dehydratase: XOO2769.
2. 2-Dehydro-3-deoxy-D-galactonate => 2-Dehydro-3-deoxy-6-phospho-D-galactonate. ATP + 2-Dehydro-3-deoxy-D-galactonate <=> ADP + 2-Dehydro-3-deoxy-6-phospho-D-galactonate (R03387, EC 2.7.1.58). Catalysed by 2-dehydro-3-deoxygalactonokinase: XOO2771.
3. 2-Dehydro-3-deoxy-6-phospho-D-galactonate => D-Glyceraldehyde 3-phosphate. 2-Dehydro-3-deoxy-6-phospho-D-galactonate <=> Pyruvate + D-Glyceraldehyde 3-phosphate (R01064, EC 4.1.2.21). Catalysed by 2-dehydro-3-deoxyphosphogalactonate aldolase: XOO2768.
4. D-Glyceraldehyde 3-phosphate => 3-Phospho-D-glyceroyl phosphate. D-Glyceraldehyde 3-phosphate + Orthophosphate + NAD+ <=> 3-Phospho-D-glyceroyl phosphate + NADH + H+ (R01061, EC 1.2.1.12). Catalysed by glyceraldehyde 3-phosphate dehydrogenase (phosphorylating): XOO1097.
5. 3-Phospho-D-glyceroyl phosphate => 3-Phospho-D-glycerate. ATP + 3-Phospho-D-glycerate <=> ADP + 3-Phospho-D-glyceroyl phosphate (R01512, EC 2.7.2.3). Catalysed by phosphoglycerate kinase: XOO3215.

## Further reactions
- D-Galactose <=> alpha-D-Galactose (R10619, EC 5.1.3.3). Catalysed by aldose 1-epimerase: XOO1212.
- D-Tagatose 6-phosphate <=> D-Tagatose 1,6-bisphosphate. D-Tagatose 6-phosphate + ATP <=> D-Tagatose 1,6-bisphosphate + ADP (R03236, EC 2.7.1.11). Catalysed by ATP-dependent phosphofructokinase / diphosphate-dependent phosphofructokinase: XOO0878.
- D-Galactose => D-Galactono-1,4-lactone. D-Galactose + NAD+ <=> D-Galactono-1,4-lactone + NADH + H+ (R01094, EC 1.1.1.48). Catalysed by D-galactose 1-dehydrogenase: XOO3586.
- D-Galactose => D-Galactono-1,4-lactone. D-Galactose + NADP+ <=> D-Galactono-1,4-lactone + NADPH + H+ (R01097, EC 1.1.1.48). Catalysed by D-galactose 1-dehydrogenase: XOO3586.
- Lactose => alpha-D-Glucose + D-Galactose. Lactose + H2O <=> alpha-D-Glucose + D-Galactose (R01678, EC 3.2.1.23). Catalysed by beta-galactosidase: XOO3703, XOO1733.
- alpha-D-Glucose <=> alpha-D-Glucose 6-phosphate. ATP + alpha-D-Glucose <=> ADP + alpha-D-Glucose 6-phosphate (R01786, EC 2.7.1.2). Catalysed by glucokinase: XOO2192, XOO1688.
- Galactan => D-Galactose. Galactan + H2O <=> D-Galactose + Galactan (R01105, EC 3.2.1.23). Catalysed by beta-galactosidase: XOO3703, XOO1733; beta-galactosidase: XOO1670.
- D-Glucose 1-phosphate <=> UDP-glucose. UTP + D-Glucose 1-phosphate <=> Diphosphate + UDP-glucose (R00289, EC 2.7.7.9). Catalysed by UTP--glucose-1-phosphate uridylyltransferase: XOO2056.
- D-Glucose 1-phosphate <=> alpha-D-Glucose 6-phosphate (R00959, EC 5.4.2.2). Catalysed by phosphomannomutase / phosphoglucomutase: XOO0725, XOO0465.

## Modules complete in this genome
- Galactonate degradation, De Ley-Doudoroff pathway, galactonate => glycerate-3P (M00552)
